One subsystem of Oxford Tomato Core Model (ljs1002/Shameer-et-al-Predicting-metabolism-during-growth-by-osmotic-cell-expansion), a genome-scale metabolic model of an organism or community that the file does not name: 3 reactions.

1. PSII-RXN:NIL
   2 H2O [plastid] + 2 PLASTOQUINONE [plastid] + 4 H+ [plastid] + 4 Photon [plastid] => 4 H+ [thylakoid] + 2 PLASTOQUINOL_1 [plastid] + OXYGEN-MOLECULE [plastid]

2. 1.18.1.2-RXN:Ferredoxin--NADP(+) reductase
   2 Reduced_ferredoxins + H+ + NADP <=> 2 Oxidized_ferredoxins + NADPH  (plastid)

3. RXN490-3650:NIL
   Photon + Oxidized_ferredoxins + Plastocyanin_Reduced => Reduced_ferredoxins + Oxidized_Plastocyanins  (plastid)

Subsystem: photosynthesis light reactions